filtered-Reactions.tbl (DriesClose/Validation-PaRMMoSaHN), a genome-scale metabolic model of an organism or community that the file does not name: subsystems with one or two reactions (part 2 of 4)

CMP phosphorylation
1. ATP:CMP phosphotransferase, EC 2.7.4.22, 2.7.4.14, 2.7.4.5
   H+ + ATP + CMP -> ADP + CDP  (cytosol)
   Genes: KDHFCO_03865 or KDHFCO_11875
2. ATP:dCMP phosphotransferase, EC 2.7.4.22, 2.7.4.14, 2.7.4.5
   H+ + ATP + dCMP <-> ADP + dCDP  (cytosol)
   Genes: KDHFCO_03865 or KDHFCO_11875

5,6-dimethylbenzimidazole biosynthesis I (aerobic)
1. ATP:riboflavin 5'-phosphotransferase, EC 2.7.1.26
   Riboflavin + ATP -> H+ + ADP + FMN  (cytosol)
   Genes: KDHFCO_07465
2. FMNH2:NADP+ oxidoreductase, EC 1.5.1.38
   2 H+ + NADPH + FMN -> NADP + FMNH2  (cytosol)
   Genes: KDHFCO_02975

roseoflavin biosynthesis
1. ATP:riboflavin 5'-phosphotransferase, EC 2.7.1.26
   Riboflavin + ATP -> H+ + ADP + FMN  (cytosol)
   Genes: KDHFCO_07465

L-ornithine degradation II (Stickland reaction)
1. L-Arginine iminohydrolase, EC 3.5.3.6
   H2O + L-Arginine -> Citrulline + NH3  (cytosol)
   Genes: KDHFCO_12005
2. Carbamoyl-phosphate:L-ornithine carbamoyltransferase, EC 2.1.3.3
   Carbamoylphosphate + Ornithine -> Phosphate + H+ + Citrulline  (cytosol)
   Genes: KDHFCO_09115 or KDHFCO_12000

PWY-8187
1. L-Arginine iminohydrolase, EC 3.5.3.6
   H2O + L-Arginine -> Citrulline + NH3  (cytosol)
   Genes: KDHFCO_12005
2. Carbamoyl-phosphate:L-ornithine carbamoyltransferase, EC 2.1.3.3
   Carbamoylphosphate + Ornithine -> Phosphate + H+ + Citrulline  (cytosol)
   Genes: KDHFCO_09115 or KDHFCO_12000

PWY4
1. L-Arginine iminohydrolase, EC 3.5.3.6
   H2O + L-Arginine -> Citrulline + NH3  (cytosol)
   Genes: KDHFCO_12005

L-serine biosynthesis II
1. L-Serine:pyruvate aminotransferase, EC 2.6.1.51
   Pyruvate + L-Serine <-> L-Alanine + Hydroxypyruvate  (cytosol)
   Genes: KDHFCO_02425
2. L-Serine:glyoxylate aminotransferase, EC 2.6.1.45
   Glyoxalate + L-Serine <-> Glycine + Hydroxypyruvate  (cytosol)
   Genes: KDHFCO_02425

N-3-oxalyl-L-2,3-diaminopropanoate biosynthesis
1. acetyl-CoA:L-serine O-acetyltransferase, EC 2.3.1.30
   Acetyl-CoA + L-Serine -> CoA + O-Acetyl-L-serine  (cytosol)
   Genes: KDHFCO_10565
2. Oxalyl-CoA:L-2,3-diaminopropanoate N3-oxalyltransferase, EC 2.3.1.58
   Oxalyl-CoA + L-2,3-Diaminopropionate -> H+ + CoA + N3-Oxalyl-L-2,3-diaminopropanoate  (cytosol)
   Genes: KDHFCO_02640 or KDHFCO_09210

D-cycloserine biosynthesis
1. acetyl-CoA:L-serine O-acetyltransferase, EC 2.3.1.30
   Acetyl-CoA + L-Serine -> CoA + O-Acetyl-L-serine  (cytosol)
   Genes: KDHFCO_10565

thiamine salvage III
1. ATP:thiamine diphosphotransferase, EC 2.7.6.2
   ATP + Thiamin -> H+ + TPP + AMP  (cytosol)
2. ATP:thiamine-diphosphate phosphotransferase, EC 2.7.6.2
   TPP + ATP -> ADP + Thiamin triphosphate  (cytosol)

(S)-reticuline biosynthesis I
1. L-Tryptophan:2-oxoglutarate aminotransferase, EC 2.6.1.1, 2.6.1.57, 2.6.1.27
   2-Oxoglutarate + L-Tryptophan <-> L-Glutamate + Indolepyruvate  (cytosol)
   Genes: KDHFCO_00365 or KDHFCO_00920 or KDHFCO_10455
2. 5-Hydroxy-L-tryptophan:2-oxoglutarate aminotransferase, EC 2.6.1.1, 2.6.1.57, 2.6.1.27
   2-Oxoglutarate + 5-Hydroxy-L-tryptophan <-> L-Glutamate + 5-Hydroxyindolepyruvate  (cytosol)
   Genes: KDHFCO_00365 or KDHFCO_00920 or KDHFCO_10455

L-tryptophan degradation VIII (to tryptophol)
1. L-Tryptophan:2-oxoglutarate aminotransferase, EC 2.6.1.1, 2.6.1.57, 2.6.1.27
   2-Oxoglutarate + L-Tryptophan <-> L-Glutamate + Indolepyruvate  (cytosol)
   Genes: KDHFCO_00365 or KDHFCO_00920 or KDHFCO_10455
2. 5-Hydroxy-L-tryptophan:2-oxoglutarate aminotransferase, EC 2.6.1.1, 2.6.1.57, 2.6.1.27
   2-Oxoglutarate + 5-Hydroxy-L-tryptophan <-> L-Glutamate + 5-Hydroxyindolepyruvate  (cytosol)
   Genes: KDHFCO_00365 or KDHFCO_00920 or KDHFCO_10455

L-tyrosine degradation II
1. L-Tryptophan:2-oxoglutarate aminotransferase, EC 2.6.1.1, 2.6.1.57, 2.6.1.27
   2-Oxoglutarate + L-Tryptophan <-> L-Glutamate + Indolepyruvate  (cytosol)
   Genes: KDHFCO_00365 or KDHFCO_00920 or KDHFCO_10455
2. 5-Hydroxy-L-tryptophan:2-oxoglutarate aminotransferase, EC 2.6.1.1, 2.6.1.57, 2.6.1.27
   2-Oxoglutarate + 5-Hydroxy-L-tryptophan <-> L-Glutamate + 5-Hydroxyindolepyruvate  (cytosol)
   Genes: KDHFCO_00365 or KDHFCO_00920 or KDHFCO_10455

4-hydroxybenzoate biosynthesis I (eukaryotes)
1. L-Tryptophan:2-oxoglutarate aminotransferase, EC 2.6.1.1, 2.6.1.57, 2.6.1.27
   2-Oxoglutarate + L-Tryptophan <-> L-Glutamate + Indolepyruvate  (cytosol)
   Genes: KDHFCO_00365 or KDHFCO_00920 or KDHFCO_10455
2. 5-Hydroxy-L-tryptophan:2-oxoglutarate aminotransferase, EC 2.6.1.1, 2.6.1.57, 2.6.1.27
   2-Oxoglutarate + 5-Hydroxy-L-tryptophan <-> L-Glutamate + 5-Hydroxyindolepyruvate  (cytosol)
   Genes: KDHFCO_00365 or KDHFCO_00920 or KDHFCO_10455

4-hydroxyphenylpyruvate biosynthesis
1. L-Tryptophan:2-oxoglutarate aminotransferase, EC 2.6.1.1, 2.6.1.57, 2.6.1.27
   2-Oxoglutarate + L-Tryptophan <-> L-Glutamate + Indolepyruvate  (cytosol)
   Genes: KDHFCO_00365 or KDHFCO_00920 or KDHFCO_10455
2. 5-Hydroxy-L-tryptophan:2-oxoglutarate aminotransferase, EC 2.6.1.1, 2.6.1.57, 2.6.1.27
   2-Oxoglutarate + 5-Hydroxy-L-tryptophan <-> L-Glutamate + 5-Hydroxyindolepyruvate  (cytosol)
   Genes: KDHFCO_00365 or KDHFCO_00920 or KDHFCO_10455

L-tyrosine degradation IV (to 4-methylphenol)
1. L-Tryptophan:2-oxoglutarate aminotransferase, EC 2.6.1.1, 2.6.1.57, 2.6.1.27
   2-Oxoglutarate + L-Tryptophan <-> L-Glutamate + Indolepyruvate  (cytosol)
   Genes: KDHFCO_00365 or KDHFCO_00920 or KDHFCO_10455
2. 5-Hydroxy-L-tryptophan:2-oxoglutarate aminotransferase, EC 2.6.1.1, 2.6.1.57, 2.6.1.27
   2-Oxoglutarate + 5-Hydroxy-L-tryptophan <-> L-Glutamate + 5-Hydroxyindolepyruvate  (cytosol)
   Genes: KDHFCO_00365 or KDHFCO_00920 or KDHFCO_10455

atromentin biosynthesis
1. L-Tryptophan:2-oxoglutarate aminotransferase, EC 2.6.1.1, 2.6.1.57, 2.6.1.27
   2-Oxoglutarate + L-Tryptophan <-> L-Glutamate + Indolepyruvate  (cytosol)
   Genes: KDHFCO_00365 or KDHFCO_00920 or KDHFCO_10455
2. 5-Hydroxy-L-tryptophan:2-oxoglutarate aminotransferase, EC 2.6.1.1, 2.6.1.57, 2.6.1.27
   2-Oxoglutarate + 5-Hydroxy-L-tryptophan <-> L-Glutamate + 5-Hydroxyindolepyruvate  (cytosol)
   Genes: KDHFCO_00365 or KDHFCO_00920 or KDHFCO_10455

L-tyrosine degradation V (Stickland reaction)
1. L-Tryptophan:2-oxoglutarate aminotransferase, EC 2.6.1.1, 2.6.1.57, 2.6.1.27
   2-Oxoglutarate + L-Tryptophan <-> L-Glutamate + Indolepyruvate  (cytosol)
   Genes: KDHFCO_00365 or KDHFCO_00920 or KDHFCO_10455
2. 5-Hydroxy-L-tryptophan:2-oxoglutarate aminotransferase, EC 2.6.1.1, 2.6.1.57, 2.6.1.27
   2-Oxoglutarate + 5-Hydroxy-L-tryptophan <-> L-Glutamate + 5-Hydroxyindolepyruvate  (cytosol)
   Genes: KDHFCO_00365 or KDHFCO_00920 or KDHFCO_10455

indole-3-acetate biosynthesis VI (bacteria)
1. L-Tryptophan:2-oxoglutarate aminotransferase, EC 2.6.1.1, 2.6.1.57, 2.6.1.27
   2-Oxoglutarate + L-Tryptophan <-> L-Glutamate + Indolepyruvate  (cytosol)
   Genes: KDHFCO_00365 or KDHFCO_00920 or KDHFCO_10455
2. 5-Hydroxy-L-tryptophan:2-oxoglutarate aminotransferase, EC 2.6.1.1, 2.6.1.57, 2.6.1.27
   2-Oxoglutarate + 5-Hydroxy-L-tryptophan <-> L-Glutamate + 5-Hydroxyindolepyruvate  (cytosol)
   Genes: KDHFCO_00365 or KDHFCO_00920 or KDHFCO_10455

L-tryptophan degradation IV (via indole-3-lactate)
1. L-Tryptophan:2-oxoglutarate aminotransferase, EC 2.6.1.1, 2.6.1.57, 2.6.1.27
   2-Oxoglutarate + L-Tryptophan <-> L-Glutamate + Indolepyruvate  (cytosol)
   Genes: KDHFCO_00365 or KDHFCO_00920 or KDHFCO_10455
2. 5-Hydroxy-L-tryptophan:2-oxoglutarate aminotransferase, EC 2.6.1.1, 2.6.1.57, 2.6.1.27
   2-Oxoglutarate + 5-Hydroxy-L-tryptophan <-> L-Glutamate + 5-Hydroxyindolepyruvate  (cytosol)
   Genes: KDHFCO_00365 or KDHFCO_00920 or KDHFCO_10455

L-tyrosine degradation I
1. L-Tryptophan:2-oxoglutarate aminotransferase, EC 2.6.1.1, 2.6.1.57, 2.6.1.27
   2-Oxoglutarate + L-Tryptophan <-> L-Glutamate + Indolepyruvate  (cytosol)
   Genes: KDHFCO_00365 or KDHFCO_00920 or KDHFCO_10455
2. 5-Hydroxy-L-tryptophan:2-oxoglutarate aminotransferase, EC 2.6.1.1, 2.6.1.57, 2.6.1.27
   2-Oxoglutarate + 5-Hydroxy-L-tryptophan <-> L-Glutamate + 5-Hydroxyindolepyruvate  (cytosol)
   Genes: KDHFCO_00365 or KDHFCO_00920 or KDHFCO_10455

PWY-8017-2
1. L-Tryptophan:2-oxoglutarate aminotransferase, EC 2.6.1.1, 2.6.1.57, 2.6.1.27
   2-Oxoglutarate + L-Tryptophan <-> L-Glutamate + Indolepyruvate  (cytosol)
   Genes: KDHFCO_00365 or KDHFCO_00920 or KDHFCO_10455
2. 5-Hydroxy-L-tryptophan:2-oxoglutarate aminotransferase, EC 2.6.1.1, 2.6.1.57, 2.6.1.27
   2-Oxoglutarate + 5-Hydroxy-L-tryptophan <-> L-Glutamate + 5-Hydroxyindolepyruvate  (cytosol)
   Genes: KDHFCO_00365 or KDHFCO_00920 or KDHFCO_10455

L-histidine degradation V
1. (S)-Lactate:NAD+ oxidoreductase, EC 1.1.1.27
   NAD + L-Lactate <-> H+ + Pyruvate + NADH  (cytosol)
   Genes: KDHFCO_02065 or KDHFCO_02475 or KDHFCO_05870 or KDHFCO_07460
2. 3-Mercaptolactate:NAD+ oxidoreductase, EC 1.1.1.27
   NAD + 3-Mercaptolactate <-> H+ + NADH + Mercaptopyruvate  (cytosol)
   Genes: KDHFCO_02065 or KDHFCO_02475 or KDHFCO_05870 or KDHFCO_07460

pyruvate fermentation to lactate
1. (S)-Lactate:NAD+ oxidoreductase, EC 1.1.1.27
   NAD + L-Lactate <-> H+ + Pyruvate + NADH  (cytosol)
   Genes: KDHFCO_02065 or KDHFCO_02475 or KDHFCO_05870 or KDHFCO_07460
2. 3-Mercaptolactate:NAD+ oxidoreductase, EC 1.1.1.27
   NAD + 3-Mercaptolactate <-> H+ + NADH + Mercaptopyruvate  (cytosol)
   Genes: KDHFCO_02065 or KDHFCO_02475 or KDHFCO_05870 or KDHFCO_07460

vancomycin resistance I
1. (R)-Lactate:NAD+ oxidoreductase, EC 1.1.1.28
   NAD + D-Lactate <-> H+ + Pyruvate + NADH  (cytosol)

PWY-8274
1. (R)-Lactate:NAD+ oxidoreductase, EC 1.1.1.28
   NAD + D-Lactate <-> H+ + Pyruvate + NADH  (cytosol)

jadomycin biosynthesis
1. Acetyl-CoA:carbon-dioxide ligase (ADP-forming), EC 6.4.1.2
   ATP + H2CO3 + Acetyl-CoA -> Phosphate + H+ + ADP + Malonyl-CoA  (cytosol)
   Genes: KDHFCO_09220 and KDHFCO_09225

mannitol degradation I
1. D-Mannitol-1-phosphate:NAD+ 5-oxidoreductase, EC 1.1.1.17
   NAD + D-mannitol-1-phosphate <-> H+ + NADH + D-fructose-6-phosphate  (cytosol)
   Genes: KDHFCO_00155
2. D-Mannitol-1-phosphate:NAD+ 5-oxidoreductase, EC 1.1.1.17
   NAD + D-mannitol-1-phosphate <-> H+ + NADH + 6-O-phosphonato-beta-D-fructofuranose  (cytosol)
   Genes: KDHFCO_00155

fructose 2,6-bisphosphate biosynthesis
1. beta-D-fructose-2,6-bisphosphate 2-phosphohydrolase, EC 3.1.3.46
   H2O + D-Fructose 2,6-bisphosphate -> Phosphate + 2 H+ + D-fructose-6-phosphate  (cytosol)
   Genes: KDHFCO_09945
2. D-Fructose-2,6-bisphosphate 2-phosphohydrolase, EC 3.1.3.46
   H2O + D-Fructose 2,6-bisphosphate -> Phosphate + 2 H+ + 6-O-phosphonato-beta-D-fructofuranose  (cytosol)
   Genes: KDHFCO_09945

chitin degradation I (archaea)
1. D-glucosamine-6-phosphate aminohydrolase (ketol isomerizing), EC 3.5.99.6, 5.3.1.10
   H2O + D-Glucosamine phosphate -> NH3 + D-fructose-6-phosphate  (cytosol)
   Genes: KDHFCO_04860
2. D-glucosamine-6-phosphate aminohydrolase (ketol isomerizing), EC 3.5.99.6, 5.3.1.10
   H2O + D-Glucosamine phosphate -> NH3 + 6-O-phosphonato-beta-D-fructofuranose  (cytosol)
   Genes: KDHFCO_04860

D-mannose degradation I
1. D-mannose-6-phosphate aldose-ketose-isomerase, EC 5.3.1.8
   D-mannose-6-phosphate <-> D-fructose-6-phosphate  (cytosol)
   Genes: KDHFCO_09275
2. D-mannose-6-phosphate aldose-ketose-isomerase, EC 5.3.1.8
   D-mannose-6-phosphate <-> 6-O-phosphonato-beta-D-fructofuranose  (cytosol)
   Genes: KDHFCO_09275

mannitol biosynthesis
1. D-mannose-6-phosphate aldose-ketose-isomerase, EC 5.3.1.8
   D-mannose-6-phosphate <-> D-fructose-6-phosphate  (cytosol)
   Genes: KDHFCO_09275
2. D-mannose-6-phosphate aldose-ketose-isomerase, EC 5.3.1.8
   D-mannose-6-phosphate <-> 6-O-phosphonato-beta-D-fructofuranose  (cytosol)
   Genes: KDHFCO_09275

beta-(1,4)-mannan degradation
1. D-mannose-6-phosphate aldose-ketose-isomerase, EC 5.3.1.8
   D-mannose-6-phosphate <-> D-fructose-6-phosphate  (cytosol)
   Genes: KDHFCO_09275
2. D-mannose-6-phosphate aldose-ketose-isomerase, EC 5.3.1.8
   D-mannose-6-phosphate <-> 6-O-phosphonato-beta-D-fructofuranose  (cytosol)
   Genes: KDHFCO_09275

beta-1,4-D-mannosyl-N-acetyl-D-glucosamine degradation
1. D-mannose-6-phosphate aldose-ketose-isomerase, EC 5.3.1.8
   D-mannose-6-phosphate <-> D-fructose-6-phosphate  (cytosol)
   Genes: KDHFCO_09275
2. D-mannose-6-phosphate aldose-ketose-isomerase, EC 5.3.1.8
   D-mannose-6-phosphate <-> 6-O-phosphonato-beta-D-fructofuranose  (cytosol)
   Genes: KDHFCO_09275

urea degradation I
1. Urea:carbon-dioxide ligase (ADP-forming), EC 6.3.4.6, 3.5.1.45
   ATP + H2CO3 + Urea -> Phosphate + H+ + ADP + Allophanate  (cytosol)
   Genes: KDHFCO_05715
2. Urea carboxylase, EC 6.3.4.6, 3.5.1.45
   H2O + CO2 + ATP + Urea -> Phosphate + 2 H+ + ADP + Allophanate  (cytosol)
   Genes: KDHFCO_05715

L-cysteine degradation II
1. L-Cysteine hydrogen-sulfide-lyase (deaminating; pyruvate-forming), EC 4.4.1.1, 4.2.1.15
   H2O + L-Cysteine -> H+ + Pyruvate + NH3 + H2S  (cytosol)
   Genes: KDHFCO_00490 or KDHFCO_09215 or KDHFCO_11355

phenylacetate degradation I (aerobic)
1. Succinyl-CoA:acetyl-CoA C-acyltransferase, EC 2.3.1.9, 2.3.1.16
   CoA + 3-Oxoadipyl-CoA -> Acetyl-CoA + Succinyl-CoA  (cytosol)
   Genes: KDHFCO_04870 or KDHFCO_10185

benzoyl-CoA degradation I (aerobic)
1. Succinyl-CoA:acetyl-CoA C-acyltransferase, EC 2.3.1.9, 2.3.1.16
   CoA + 3-Oxoadipyl-CoA -> Acetyl-CoA + Succinyl-CoA  (cytosol)
   Genes: KDHFCO_04870 or KDHFCO_10185

3-oxoadipate degradation
1. Succinyl-CoA:acetyl-CoA C-acyltransferase, EC 2.3.1.9, 2.3.1.16
   CoA + 3-Oxoadipyl-CoA -> Acetyl-CoA + Succinyl-CoA  (cytosol)
   Genes: KDHFCO_04870 or KDHFCO_10185

4-methylcatechol degradation (ortho cleavage)
1. Succinyl-CoA:acetyl-CoA C-acyltransferase, EC 2.3.1.9, 2.3.1.16
   CoA + 3-Oxoadipyl-CoA -> Acetyl-CoA + Succinyl-CoA  (cytosol)
   Genes: KDHFCO_04870 or KDHFCO_10185

adipate biosynthesis
1. Succinyl-CoA:acetyl-CoA C-acyltransferase, EC 2.3.1.9, 2.3.1.16
   CoA + 3-Oxoadipyl-CoA -> Acetyl-CoA + Succinyl-CoA  (cytosol)
   Genes: KDHFCO_04870 or KDHFCO_10185

adipate degradation
1. Succinyl-CoA:acetyl-CoA C-acyltransferase, EC 2.3.1.9, 2.3.1.16
   CoA + 3-Oxoadipyl-CoA -> Acetyl-CoA + Succinyl-CoA  (cytosol)
   Genes: KDHFCO_04870 or KDHFCO_10185

phosphatidate biosynthesis (yeast)
1. sn-Glycerol-3-phosphate:NAD+ 2-oxidoreductase, EC 1.1.1.8
   H+ + NADH + Glycerone-phosphate -> NAD + Glycerol-3-phosphate  (cytosol)
   Genes: KDHFCO_05840

L-cysteine degradation III
1. L-Cysteine:2-oxoglutarate aminotransferase, EC 2.6.1.1
   2-Oxoglutarate + L-Cysteine <-> L-Glutamate + Mercaptopyruvate  (cytosol)
   Genes: KDHFCO_00365 or KDHFCO_00920 or KDHFCO_10455

L-cysteine biosynthesis VIII (Thermococcus kodakarensis)
1. O3-acetyl-L-serine:hydrogen-sulfide 2-amino-2-carboxyethyltransferase, EC 2.5.1.47
   O-Acetyl-L-serine + H2S -> Acetate + L-Cysteine  (cytosol)
   Genes: KDHFCO_02640 or KDHFCO_09210

PWY-8359
1. L-cysteine hydrogen-sulfide-lyase (adding sulfite; L-cysteate-forming), EC 4.4.1.10
   L-Cysteine + Sulfite -> H+ + H2S + L-Cysteate  (cytosol)
   Genes: KDHFCO_04125

pyruvate fermentation to propanoate I
1. (S)-2-Methyl-3-oxopropanoyl-CoA:pyruvate carboxyltransferase, EC 2.1.3.1
   Pyruvate + D-methylmalonyl-CoA <-> Oxaloacetate + Propionyl-CoA  (cytosol)
   Genes: KDHFCO_03370
2. (S)-malate hydro-lyase (fumarate-forming), EC 4.2.1.2
   L-Malate <-> H2O + Fumarate  (cytosol)

2-methylcitrate cycle I
1. propanoyl-CoA:oxaloacetate C-propanoyltransferase (thioester-hydrolysing, 1-carboxyethyl-forming), EC 2.3.3.5, 4.1.3.31
   H2O + Oxaloacetate + Propionyl-CoA -> H+ + CoA + 2-Methylcitrate  (cytosol)
   Genes: KDHFCO_03375
2. (2S,3R)-3-Hydroxybutane-1,2,3-tricarboxylate hydro-lyase, EC 4.2.1.99
   Methylisocitrate <-> H2O + cis-2-Methylaconitate  (cytosol)
   Genes: KDHFCO_03380

2-methylcitrate cycle II
1. propanoyl-CoA:oxaloacetate C-propanoyltransferase (thioester-hydrolysing, 1-carboxyethyl-forming), EC 2.3.3.5, 4.1.3.31
   H2O + Oxaloacetate + Propionyl-CoA -> H+ + CoA + 2-Methylcitrate  (cytosol)
   Genes: KDHFCO_03375
2. (2S,3R)-3-Hydroxybutane-1,2,3-tricarboxylate hydro-lyase, EC 4.2.1.99
   Methylisocitrate <-> H2O + cis-2-Methylaconitate  (cytosol)
   Genes: KDHFCO_03380

glycine biosynthesis I
1. 5,10-Methylenetetrahydrofolate:glycine hydroxymethyltransferase, EC 2.1.2.1
   H2O + Glycine + 5-10-Methylenetetrahydrofolate <-> L-Serine + Tetrahydrofolate  (cytosol)
   Genes: KDHFCO_02995
2. 5,10-methylenetetrahydromethanopterin:glycine hydroxymethyltransferase, EC 2.1.2.1
   L-Serine + H4MPT -> H2O + Glycine + 5,10-Methylenetetrahydromethanopterin  (cytosol)
   Genes: KDHFCO_02995

glycine betaine degradation II (mammalian)
1. 5,10-Methylenetetrahydrofolate:glycine hydroxymethyltransferase, EC 2.1.2.1
   H2O + Glycine + 5-10-Methylenetetrahydrofolate <-> L-Serine + Tetrahydrofolate  (cytosol)
   Genes: KDHFCO_02995
2. 5,10-methylenetetrahydromethanopterin:glycine hydroxymethyltransferase, EC 2.1.2.1
   L-Serine + H4MPT -> H2O + Glycine + 5,10-Methylenetetrahydromethanopterin  (cytosol)
   Genes: KDHFCO_02995

pyrimidine nucleobases salvage I
1. UMP:diphosphate phospho-alpha-D-ribosyltransferase, EC 2.4.2.9
   PRPP + Uracil -> PPi + H+ + UMP  (cytosol)
   Genes: KDHFCO_04660 or KDHFCO_11335

acridone alkaloid biosynthesis
1. chorismate pyruvate-lyase (amino-accepting; anthranilate-forming), EC 4.1.3.27
   NH3 + Chorismate -> H2O + H+ + Pyruvate + Anthranilate  (cytosol)
   Genes: KDHFCO_05410 and (KDHFCO_05415 or KDHFCO_06030)
2. Chorismate pyruvate-lyase (amino-accepting), EC 4.1.3.27
   L-Glutamine + Chorismate -> H+ + Pyruvate + L-Glutamate + Anthranilate  (cytosol)
   Genes: KDHFCO_05410 and (KDHFCO_05415 or KDHFCO_06030)

4-hydroxy-2(1H)-quinolone biosynthesis
1. chorismate pyruvate-lyase (amino-accepting; anthranilate-forming), EC 4.1.3.27
   NH3 + Chorismate -> H2O + H+ + Pyruvate + Anthranilate  (cytosol)
   Genes: KDHFCO_05410 and (KDHFCO_05415 or KDHFCO_06030)
2. Chorismate pyruvate-lyase (amino-accepting), EC 4.1.3.27
   L-Glutamine + Chorismate -> H+ + Pyruvate + L-Glutamate + Anthranilate  (cytosol)
   Genes: KDHFCO_05410 and (KDHFCO_05415 or KDHFCO_06030)

glycerol degradation V
1. glycerol:NAD+ 2-oxidoreductase, EC 1.1.1.6
   NAD + Glycerol <-> H+ + NADH + Glycerone  (cytosol)
   Genes: KDHFCO_04945
2. Phosphoenolpyruvate:glycerone phosphotransferase, EC 2.7.1.121
   Phosphoenolpyruvate + Glycerone -> Pyruvate + Glycerone-phosphate  (cytosol)
   Genes: (KDHFCO_01335 or KDHFCO_01350) and KDHFCO_01355 and KDHFCO_01360

prenylated FMNH2 biosynthesis
1. ATP:choline phosphotransferase, EC 2.7.1.32
   ATP + Choline -> H+ + ADP + Phosphocholine  (cytosol)
   Genes: KDHFCO_09380

type IV lipoteichoic acid biosynthesis (S. pneumoniae)
1. ATP:choline phosphotransferase, EC 2.7.1.32
   ATP + Choline -> H+ + ADP + Phosphocholine  (cytosol)
   Genes: KDHFCO_09380

cell-surface glycoconjugate-linked phosphocholine biosynthesis
1. ATP:choline phosphotransferase, EC 2.7.1.32
   ATP + Choline -> H+ + ADP + Phosphocholine  (cytosol)
   Genes: KDHFCO_09380

phospholipid remodeling (phosphatidylethanolamine, yeast)
1. sn-Glycero-3-phosphocholine glycerophosphohydrolase, EC 3.1.4.2
   H2O + Glycerophosphocholine -> H+ + Glycerol-3-phosphate + Choline  (cytosol)
   Genes: KDHFCO_00410 or KDHFCO_09875
2. sn-Glycero-3-phosphoethanolamine glycerophosphohydrolase, EC 3.1.4.2
   H2O + Glycerophosphoethanolamine -> H+ + Glycerol-3-phosphate + Aminoethanol  (cytosol)
   Genes: KDHFCO_00410 or KDHFCO_09875

phosphatidylcholine resynthesis via glycerophosphocholine
1. sn-Glycero-3-phosphocholine glycerophosphohydrolase, EC 3.1.4.2
   H2O + Glycerophosphocholine -> H+ + Glycerol-3-phosphate + Choline  (cytosol)
   Genes: KDHFCO_00410 or KDHFCO_09875
2. sn-Glycero-3-phosphoethanolamine glycerophosphohydrolase, EC 3.1.4.2
   H2O + Glycerophosphoethanolamine -> H+ + Glycerol-3-phosphate + Aminoethanol  (cytosol)
   Genes: KDHFCO_00410 or KDHFCO_09875

glycerol degradation II
1. glycerol:NAD+ 2-oxidoreductase, EC 1.1.1.6
   NAD + Glycerol <-> H+ + NADH + Glycerone  (cytosol)
   Genes: KDHFCO_04945

PRPP biosynthesis
1. ATP:D-ribose-5-phosphate diphosphotransferase, EC 2.7.6.1
   ATP + ribose-5-phosphate -> H+ + AMP + PRPP  (cytosol)
   Genes: KDHFCO_09060 or KDHFCO_10585
2. ATP:D-ribose-5-phosphate diphosphotransferase, EC 2.7.6.1
   ATP + alpha-D-Ribose 5-phosphate -> H+ + AMP + PRPP  (cytosol)
   Genes: KDHFCO_09060 or KDHFCO_10585

ribose phosphorylation
1. ATP:D-ribose 5-phosphotransferase, EC 2.7.1.15
   ATP + D-Ribose -> H+ + ADP + ribose-5-phosphate  (cytosol)
   Genes: KDHFCO_04135
2. Deoxyribokinase, EC 2.7.1.15
   ATP + Thyminose -> H+ + ADP + deoxyribose-5-phosphate  (cytosol)
   Genes: KDHFCO_04135

D-galactonate degradation
1. 2-dehydro-3-deoxy-D-galactonate-6-phosphate D-glyceraldehyde-3-phosphate-lyase (pyruvate-forming), EC 4.1.2.55, 4.1.2.14
   2-Dehydro-3-deoxy-D-galactonate 6-phosphate <-> Pyruvate + Glyceraldehyde3-phosphate  (cytosol)
2. D-Galactonate hydro-lyase, EC 4.2.1.140, 4.2.1.6
   D-Galactonate -> H2O + 2-Dehydro-3-deoxy-D-galactonate  (cytosol)
   Genes: KDHFCO_06695

L-glucose degradation
1. 2-dehydro-3-deoxy-D-galactonate-6-phosphate D-glyceraldehyde-3-phosphate-lyase (pyruvate-forming), EC 4.1.2.55, 4.1.2.14
   2-Dehydro-3-deoxy-D-galactonate 6-phosphate <-> Pyruvate + Glyceraldehyde3-phosphate  (cytosol)

2-deoxy-D-ribose degradation I
1. 2-deoxy-D-ribose-5-phosphate acetaldehyde-lyase (D-glyceraldehyde-3-phosphate-forming), EC 4.1.2.4
   deoxyribose-5-phosphate <-> Acetaldehyde + Glyceraldehyde3-phosphate  (cytosol)
   Genes: KDHFCO_05570

lactose and galactose degradation I
1. D-tagatose 1,6-bisphosphate D-glyceraldehyde-3-phosphate-lyase (glycerone-phosphate-forming), EC 4.1.2.40
   D-Tagatose 1,6-biphosphate <-> Glycerone-phosphate + Glyceraldehyde3-phosphate  (cytosol)
   Genes: KDHFCO_11230
2. Lactose 6-phosphate 6-phosphogalactohydrolase, EC 3.2.1.85
   H2O + Lactose-6-phosphate -> beta-D-Glucose + 6-Phospho-D-galactose  (cytosol)
   Genes: KDHFCO_01005 or KDHFCO_02295 or KDHFCO_03965 or KDHFCO_05010 or KDHFCO_05015 or KDHFCO_05270 or KDHFCO_05495 or KDHFCO_07585 or KDHFCO_09030

galactitol degradation
1. D-tagatose 1,6-bisphosphate D-glyceraldehyde-3-phosphate-lyase (glycerone-phosphate-forming), EC 4.1.2.40
   D-Tagatose 1,6-biphosphate <-> Glycerone-phosphate + Glyceraldehyde3-phosphate  (cytosol)
   Genes: KDHFCO_11230

D-tagatose degradation
1. D-tagatose 1,6-bisphosphate D-glyceraldehyde-3-phosphate-lyase (glycerone-phosphate-forming), EC 4.1.2.40
   D-Tagatose 1,6-biphosphate <-> Glycerone-phosphate + Glyceraldehyde3-phosphate  (cytosol)
   Genes: KDHFCO_11230

pyrimidine ribonucleosides salvage III
1. Uridine ribohydrolase, EC 3.2.2.3
   H2O + Uridine <-> Uracil + D-Ribose  (cytosol)
   Genes: KDHFCO_08170
2. Uridine ribohydrolase, EC 3.2.2.3
   H2O + Uridine <-> Uracil + beta-D-Ribofuranose  (cytosol)
   Genes: KDHFCO_08170

canavanine biosynthesis
1. L-Citrulline:L-aspartate ligase (AMP-forming), EC 6.3.4.5
   ATP + Citrulline + L-Aspartate -> PPi + 2 H+ + AMP + L-Argininosuccinate  (cytosol)
   Genes: KDHFCO_00740
2. 2-(Nomega-L-arginino)succinate arginine-lyase (fumarate-forming), EC 4.3.2.1
   L-Argininosuccinate <-> L-Arginine + Fumarate  (cytosol)
   Genes: KDHFCO_00745

putrescine degradation I
1. putrescine:2-oxoglutarate aminotransferase, EC 2.6.1.82
   2-Oxoglutarate + Putrescine -> L-Glutamate + 4-Aminobutanal  (cytosol)
   Genes: KDHFCO_09125
2. rxn05118, EC 2.6.1.82
   4-Aminobutanal <-> H2O + 1-Pyrroline  (cytosol)
   Genes: KDHFCO_09125

formaldehyde oxidation VII (THF pathway)
1. 5,10-methylenetetrahydrofolate:NADP+ oxidoreductase, EC 1.5.1.5
   NADP + 5-10-Methylenetetrahydrofolate <-> NADPH + 5-10-Methenyltetrahydrofolate  (cytosol)
   Genes: KDHFCO_08795
2. 5,10-Methenyltetrahydrofolate 5-hydrolase(decyclizing), EC 3.5.4.9
   H2O + 5-10-Methenyltetrahydrofolate <-> H+ + 10-Formyltetrahydrofolate  (cytosol)
   Genes: KDHFCO_08795

aldoxime degradation
1. Nicotinamide amidohydrolase, EC 3.5.1.19
   H2O + Nicotinamide -> NH3 + Niacin  (cytosol)
   Genes: KDHFCO_00935

CMP-2-keto-3-deoxy-D-glycero-D-galacto-nononate biosynthesis
1. ATP:D-mannose 6-phosphotransferase, EC 2.7.1.7
   ATP + D-Mannose -> H+ + ADP + D-mannose-6-phosphate  (cytosol)
   Genes: KDHFCO_11945

L-citrulline degradation
1. Carbamoyl-phosphate:L-ornithine carbamoyltransferase, EC 2.1.3.3
   Carbamoylphosphate + Ornithine -> Phosphate + H+ + Citrulline  (cytosol)
   Genes: KDHFCO_09115 or KDHFCO_12000

S-methyl-5'-thioadenosine degradation IV
1. Methylthioadenosine methylthioribohydrolase, EC 3.2.2.9, 3.2.2.16
   H2O + 5-Methylthioadenosine <-> Adenine + 5-Methylthio-D-ribose  (cytosol)
   Genes: KDHFCO_10710

S-methyl-5'-thioadenosine degradation I
1. Methylthioadenosine methylthioribohydrolase, EC 3.2.2.9, 3.2.2.16
   H2O + 5-Methylthioadenosine <-> Adenine + 5-Methylthio-D-ribose  (cytosol)
   Genes: KDHFCO_10710

aminopropanol phosphate biosynthesis II
1. L-Threonine:NAD+ oxidoreductase, EC 1.1.1.103
   NAD + L-Threonine -> H+ + NADH + L-2-Amino-acetoacetate  (cytosol)
   Genes: KDHFCO_12640

L-threonine degradation III (to methylglyoxal)
1. L-Threonine:NAD+ oxidoreductase, EC 1.1.1.103
   NAD + L-Threonine -> H+ + NADH + L-2-Amino-acetoacetate  (cytosol)
   Genes: KDHFCO_12640

L-threonine degradation II
1. L-Threonine:NAD+ oxidoreductase, EC 1.1.1.103
   NAD + L-Threonine -> H+ + NADH + L-2-Amino-acetoacetate  (cytosol)
   Genes: KDHFCO_12640

UDP-beta-L-arabinose biosynthesis I (from UDP-alpha-D-xylose)
1. UDP-L-arabinose 4-epimerase, EC 5.1.3.5
   UDP-L-arabinose <-> UDP-xylose  (cytosol)
   Genes: KDHFCO_11600

Rapoport-Luebering glycolytic shunt
1. 2,3-bisphospho-D-glycerate 2-phosphohydrolase, EC 5.4.2.11, 3.1.3.13
   H2O + DPG -> Phosphate + 2 H+ + 3-Phosphoglycerate  (cytosol)
   Genes: KDHFCO_01880
2. 2-Phospho-D-glycerate 2,3-phosphomutase, EC 5.4.2.11, 3.1.3.13
   2-Phospho-D-glycerate <-> 3-Phosphoglycerate  (cytosol)
   Genes: KDHFCO_01880

alginate degradation
1. ATP:2-dehydro-3-deoxy-D-gluconate 6-phosphotransferase, EC 2.7.1.178, 2.7.1.45
   ATP + 2-keto-3-deoxygluconate -> H+ + ADP + 2-Keto-3-deoxy-6-phosphogluconate  (cytosol)
   Genes: KDHFCO_04515
2. ATP:2-dehydro-3-deoxy-D-gluconate 6-phosphotransferase, EC 2.7.1.178, 2.7.1.45
   ATP + 2-keto-3-deoxygluconate -> H+ + ADP + 2-Dehydro-3-deoxy-D-galactonate 6-phosphate  (cytosol)
   Genes: KDHFCO_04515

2-deoxy-D-glucose 6-phosphate degradation
1. 2-Dehydro-3-deoxy-D-gluconate:NAD+ 5-oxidoreductase, EC 1.1.1.125
   NAD + 2-keto-3-deoxygluconate <-> H+ + NADH + 2,5-Diketo-3-deoxy-D-gluconate  (cytosol)
   Genes: KDHFCO_09250
2. 2-deoxy-D-gluconate 3-dehydrogenase, EC 1.1.1.125
   NAD + 2-Deoxy-D-gluconate <-> H+ + NADH + 3-Dehydro-2-deoxy-D-gluconate  (cytosol)
   Genes: KDHFCO_09250

methylamine degradation II
1. L-Glutamate:methylamine ligase (ADP-forming), EC 6.3.4.12
   ATP + L-Glutamate + Methanamine -> Phosphate + H+ + ADP + N5-Methyl-L-glutamine  (cytosol)
   Genes: KDHFCO_12920

myo-inositol degradation I
1. 2-Deoxy-5-keto-D-gluconic acid 6-phosphate Dihydroxyacetone phosphate-lyase, EC 4.1.2.29
   DKHP <-> Glycerone-phosphate + 3-Oxopropanoate  (cytosol)
   Genes: KDHFCO_11230

D-arabitol degradation
1. ATP:D-xylulose 5-phosphotransferase, EC 2.7.1.17
   ATP + D-Lyxulose -> H+ + ADP + D-Xylulose5-phosphate  (cytosol)
   Genes: KDHFCO_12840

xylitol degradation
1. Xylitol:NAD+ 2-oxidoreductase (D-xylulose-forming), EC 1.1.1.9
   NAD + Xylitol <-> H+ + NADH + D-Lyxulose  (cytosol)
   Genes: KDHFCO_08515
2. ATP:D-xylulose 5-phosphotransferase, EC 2.7.1.17
   ATP + D-Lyxulose -> H+ + ADP + D-Xylulose5-phosphate  (cytosol)
   Genes: KDHFCO_12840

L-histidine degradation III
1. 5,10-Methenyltetrahydrofolate 5-hydrolase(decyclizing), EC 3.5.4.9
   H2O + 5-10-Methenyltetrahydrofolate <-> H+ + 10-Formyltetrahydrofolate  (cytosol)
   Genes: KDHFCO_08795

tetrahydrofolate salvage from 5,10-methenyltetrahydrofolate
1. 5,10-Methenyltetrahydrofolate 5-hydrolase(decyclizing), EC 3.5.4.9
   H2O + 5-10-Methenyltetrahydrofolate <-> H+ + 10-Formyltetrahydrofolate  (cytosol)
   Genes: KDHFCO_08795
2. 10-Formyltetrahydrofolate:5'-phosphoribosylglycinamide formyltransferase, EC 2.1.2.2
   10-Formyltetrahydrofolate + GAR <-> H+ + Tetrahydrofolate + N-Formyl-GAR  (cytosol)
   Genes: KDHFCO_05170

geranyl diphosphate biosynthesis
1. Dimethylallyl-diphosphate:isopentenyl-diphosphate, EC 2.5.1.1
   Isopentenyldiphosphate + DMAPP <-> PPi + H+ + Geranyldiphosphate  (cytosol)
   Genes: KDHFCO_08770

trans, trans-farnesyl diphosphate biosynthesis
1. Dimethylallyl-diphosphate:isopentenyl-diphosphate, EC 2.5.1.1
   Isopentenyldiphosphate + DMAPP <-> PPi + H+ + Geranyldiphosphate  (cytosol)
   Genes: KDHFCO_08770
2. Geranyl-diphosphate:isopentenyl-diphosphate geranyltrans-transferase, EC 2.5.1.10
   Isopentenyldiphosphate + Geranyldiphosphate -> PPi + H+ + Farnesyldiphosphate  (cytosol)
   Genes: KDHFCO_08770

(3S)-linalool biosynthesis
1. Dimethylallyl-diphosphate:isopentenyl-diphosphate, EC 2.5.1.1
   Isopentenyldiphosphate + DMAPP <-> PPi + H+ + Geranyldiphosphate  (cytosol)
   Genes: KDHFCO_08770

linalool biosynthesis I
1. Dimethylallyl-diphosphate:isopentenyl-diphosphate, EC 2.5.1.1
   Isopentenyldiphosphate + DMAPP <-> PPi + H+ + Geranyldiphosphate  (cytosol)
   Genes: KDHFCO_08770

ipsdienol biosynthesis
1. Dimethylallyl-diphosphate:isopentenyl-diphosphate, EC 2.5.1.1
   Isopentenyldiphosphate + DMAPP <-> PPi + H+ + Geranyldiphosphate  (cytosol)
   Genes: KDHFCO_08770

viridicatumtoxin biosynthesis
1. Dimethylallyl-diphosphate:isopentenyl-diphosphate, EC 2.5.1.1
   Isopentenyldiphosphate + DMAPP <-> PPi + H+ + Geranyldiphosphate  (cytosol)
   Genes: KDHFCO_08770

(3R)-linalool biosynthesis
1. Dimethylallyl-diphosphate:isopentenyl-diphosphate, EC 2.5.1.1
   Isopentenyldiphosphate + DMAPP <-> PPi + H+ + Geranyldiphosphate  (cytosol)
   Genes: KDHFCO_08770

taurine degradation III
1. Taurine:2-oxoglutarate aminotransferase, EC 2.6.1.55
   2-Oxoglutarate + Taurine -> L-Glutamate + Sulfoacetaldehyde  (cytosol)
   Genes: KDHFCO_09125

vitamin B6 degradation
1. Pyridoxamine:pyruvate aminotransferase, EC 2.6.1.30
   Pyruvate + PM <-> Pyridoxal + L-Alanine  (cytosol)
   Genes: KDHFCO_02425

bacilysin biosynthesis
1. Chorismate pyruvatemutase, EC 5.4.99.5
   Chorismate -> Prephenate  (cytosol)
   Genes: KDHFCO_09950

4-aminobenzoate biosynthesis
1. chorismate:L-glutamine aminotransferase, EC 2.6.1.85, 6.3.5.8
   L-Glutamine + Chorismate <-> L-Glutamate + ADC  (cytosol)
   Genes: (KDHFCO_05410 or KDHFCO_06035) and (KDHFCO_05415 or KDHFCO_06030)
2. 4-amino-4-deoxychorismate pyruvate-lyase, EC 4.1.3.38
   ADC -> H+ + Pyruvate + ABEE  (cytosol)
   Genes: KDHFCO_06035

chloramphenicol biosynthesis
1. chorismate:L-glutamine aminotransferase, EC 2.6.1.85, 6.3.5.8
   L-Glutamine + Chorismate <-> L-Glutamate + ADC  (cytosol)
   Genes: (KDHFCO_05410 or KDHFCO_06035) and (KDHFCO_05415 or KDHFCO_06030)

salicylate biosynthesis I
1. Chorismate hydroxymutase, EC 5.4.4.2
   Chorismate <-> Isochorismate  (cytosol)
   Genes: KDHFCO_09455